Cardiolipin Biosynthesis CL(10:0/12:0/a-13:0/i-19:0) (SMP0598531)

Organism: Rattus norvegicus
Category: Metabolite Pathway / Metabolic
Propagated by homology from SMP0176697

Description
Cardiolipin (CL) is an important component of the inner mitochondrial membrane where it constitutes about 20% of the total lipid composition. It is essential for the optimal function of numerous enzymes that are involved in mitochondrial energy metabolism (Wikipedia). Cardiolipin biosynthesis occurs mainly in the mitochondria, but there also exists an alternative synthesis route for CDP-diacylglycerol that takes place in the endoplasmic reticulum. This second route may supplement this pathway. All membrane-localized enzymes are coloured dark green in the image. First, dihydroxyacetone phosphate (or glycerone phosphate) from glycolysis is used by the cytosolic enzyme glycerol-3-phosphate dehydrogenase [NAD(+)] to synthesize sn-glycerol 3-phosphate. Second, the mitochondrial outer membrane enzyme glycerol-3-phosphate acyltransferase esterifies an acyl-group to the sn-1 position of sn-glycerol 3-phosphate to form 1-acyl-sn-glycerol 3-phosphate (lysophosphatidic acid or LPA). Third, the enzyme 1-acyl-sn-glycerol-3-phosphate acyltransferase converts LPA into phosphatidic acid (PA or 1,2-diacyl-sn-glycerol 3-phosphate) by esterifying an acyl-group to the sn-2 position of the glycerol backbone. PA is then transferred to the inner mitochondrial membrane to continue cardiolipin synthesis. Fourth, magnesium-dependent phosphatidate cytidylyltransferase catalyzes the conversion of PA into CDP-diacylglycerol. Fifth, CDP-diacylglycerol--glycerol-3-phosphate 3-phosphatidyltransferase synthesizes phosphatidylglycerophosphate (PGP). Sixth, phosphatidylglycerophosphatase and protein-tyrosine phosphatase dephosphorylates PGP to form phosphatidylglycerol (PG). Last, cardiolipin synthase catalyzes the synthesis of cardiolipin by transferring a phosphatidyl group from a second CDP-diacylglycerol to PG. It requires a divalent metal cation cofactor.

References
PMID 15057822, PMID 22673903, PMID 15489334, PMID 15632090